IAI1 (PaulineGHG/aucomana): L-lysine fermentation to acetate and butanoate
Organism: an organism or community that the file does not name
4 reactions and 13 genes.

1. phosphoribosylglycinamide formyltransferase 2
   ATP + acetate <=> ADP + acetyl phosphate  (cytosol)
   Genes: (ECIAI1_2371) or (ECIAI1_3264) or (ECIAI1_1922)

2. phosphate acetyltransferase
   phosphate + acetyl-CoA <=> acetyl phosphate + CoA  (cytosol)
   Genes: (ECIAI1_2506) or (ECIAI1_2372) or (ECIAI1_2591) or (ECIAI1_2511)

3. putative acetyl-CoA acetyltransferase
   2 acetyl-CoA <=> CoA + acetoacetyl-CoA  (cytosol)
   Genes: (ECIAI1_4038) or (ECIAI1_2419) or (ECIAI1_1397) or (ECIAI1_1489 and ECIAI1_2954)

4. L-Lysine 2,3-aminomutase
   L-lysine => L-β-lysine  (cytosol)
   Genes: ECIAI1_4381

Genes: ECIAI1_2371, ECIAI1_3264, ECIAI1_1922, ECIAI1_4038, ECIAI1_2419, ECIAI1_1397, ECIAI1_1489, ECIAI1_2954, ECIAI1_4381, ECIAI1_2506, ECIAI1_2372, ECIAI1_2591, ECIAI1_2511